AGORA2 Pseudomonas aeruginosa PA21 ST175: Respiration
Organism: Pseudomonas aeruginosa PA21 ST175
32 reactions and 32 genes.
Reactions are grouped by the subsystem they have in other AGORA2 strains.

1. ATP synthase (four protons for one ATP), periplasmatic (ATPS4pp)
   ADP [cytoplasm] + 4 H+ [periplasm] + phosphate [cytoplasm] => ATP [cytoplasm] + H2O [cytoplasm] + 3 H+ [cytoplasm]

2. cytochrome-c oxidase (2 protons) (CYO1b), EC 1.9.3.1
   2 Ferrocytochrome C + 2 H+ + 0.5 O2 => 2 Ferricytochrome c + H2O  (cytoplasm)
   Genes: H123_RS16415 or H123_RS07205 or H123_RS07225 or H123_RS16420 or H123_RS07230 or H123_RS07210 or H123_RS07235 or H123_RS07215 or H123_RS26500 or H123_RS08800 or H123_RS07240 or H123_RS07220 or H123_RS16430 or WP_031627669.1

3. cytochrome-c oxidase (H+/e- = 2), periplasmatic (CYOO3pp)
   2 Ferrocytochrome C [cytoplasm] + 6 H+ [cytoplasm] + 0.5 O2 [cytoplasm] => 2 Ferricytochrome c [cytoplasm] + H2O [cytoplasm] + 4 H+ [periplasm]

4. cytochrome oxidase bd (ubiquinol-8: 2 protons), periplasmatic (CYTBDpp)
   2 H+ [cytoplasm] + 0.5 O2 [cytoplasm] + Ubiquinol-8 [cytoplasm] => H2O [cytoplasm] + 2 H+ [periplasm] + Ubiquinone-8 [cytoplasm]

5. formate dehydrogenase (quinone-8: 2 protons), periplasmatic (FDH2pp)
   Formate [cytoplasm] + 3 H+ [cytoplasm] + Ubiquinone-8 [cytoplasm] => CO2 [cytoplasm] + 2 H+ [periplasm] + Ubiquinol-8 [cytoplasm]

6. FMNH2-dependent monooxygenase (FDMO), EC 1.14.14.5
   Reduced FMN + Isethionic acid + O2 => FMN + glycolaldehyde + H2O + H+ + Sulfite  (cytoplasm)
   Genes: H123_RS16035 or H123_RS05230 or WP_003097607.1 or H123_RS24670 or WP_003091910.1 or H123_RS16025

7. FMNH2-dependent monooxygenase (methanesulfonate) (FDMO2), EC 1.14.14.34, 1.14.14.5, 1.14.14.
   Reduced FMN + methanesulfonate + O2 => formaldehyde + FMN + H2O + H+ + Sulfite  (cytoplasm)
   Genes: H123_RS24670 or WP_003091910.1 or H123_RS16025 or H123_RS16035 or H123_RS05230 or WP_003097607.1

8. FMNH2-dependent monooxygenase (ethanesulfonate) (FDMO3)
   ethanesulfonate + Reduced FMN + O2 => Acetaldehyde + FMN + H2O + H+ + Sulfite  (cytoplasm)
   Genes: H123_RS24670 or WP_003091910.1 or H123_RS16025 or H123_RS16035 or H123_RS05230 or WP_003097607.1

9. FMNH2-dependent monooxygenase (butanesulfonate) (FDMO4), EC 1.14.14.5
   butanesulfonate + Reduced FMN + O2 => Butanal + FMN + H2O + H+ + Sulfite  (cytoplasm)
   Genes: H123_RS05230 or H123_RS16035 or WP_003097607.1 or WP_003091910.1 or H123_RS16025 or H123_RS24670

10. FMN-dependent monooxygenase (hexanesulfonate) (FDMO5)
   Reduced FMN + hexanesulfonate + O2 => FMN + H2O + H+ + hexanal + Sulfite  (cytoplasm)
   Genes: H123_RS16025 or WP_003091910.1 or H123_RS24670 or H123_RS05230 or H123_RS16035 or WP_003097607.1

11. FMNH2-dependent monooxygenase (sulfoacetate) (FDMO6)
   Reduced FMN + O2 + sulfoacetate => FMN + glyoxylate + H2O + H+ + Sulfite  (cytoplasm)
   Genes: H123_RS24670 or WP_003091910.1 or H123_RS16025 or WP_003097607.1 or H123_RS16035 or H123_RS05230

12. Fe2 NAD oxidoreductase (FE2DH)
   2 Fe2+ + H+ + NAD+ <=> 2 Fe3+ + NADH  (cytoplasm)
   Genes: H123_RS00965

13. flavin reductase (NAD) (FLVRx), EC 1.5.1.36, 1.5.1.41
   H+ + NADH + Riboflavin => NAD+ + Reduced riboflavin  (cytoplasm)
   Genes: H123_RS08455

14. ferredoxin oxidoreductase (FRDOr), EC 1.18.1.2
   Reduced ferredoxin + NADP+ <=> Oxidized ferredoxin + H+ + NADPH  (cytoplasm)
   Genes: WP_003091832.1 or H123_RS05475 or WP_003104882.1 or H123_RS10960

15. hydrogenase (ubiquinone-8: 2 protons), periplasmatic (HYD1pp)
   Hydrogen [cytoplasm] + 2 H+ [cytoplasm] + Ubiquinone-8 [cytoplasm] => 2 H+ [periplasm] + Ubiquinol-8 [cytoplasm]

16. NADH dehydrogenase (ubiquinone-8 ) (NADH5), EC 1.6.5.3
   H+ + NADH + Ubiquinone-8 => NAD+ + Ubiquinol-8  (cytoplasm)
   Genes: H123_RS11375 or H123_RS15560

17. NADH dehydrogenase (ubiquinone-8 & 3.5 protons), periplasmatic (NADH6pp)
   4.5 H+ [cytoplasm] + NADH [cytoplasm] + Ubiquinone-8 [cytoplasm] => 3.5 H+ [periplasm] + NAD+ [cytoplasm] + Ubiquinol-8 [cytoplasm]

18. Nitrate reductase (Ubiquinol-8), periplasmatic (NO3R1pp)
   2 H+ [cytoplasm] + Nitrate [cytoplasm] + Ubiquinol-8 [cytoplasm] => H2O [cytoplasm] + 2 H+ [periplasm] + Nitrite [cytoplasm] + Ubiquinone-8 [cytoplasm]

19. nitrite Reductase (NADH) (NTRIR2x), EC 1.7.1.15
   5 H+ + 3 NADH + Nitrite => 2 H2O + 3 NAD+ + Ammonium  (cytoplasm)
   Genes: 1285581.3.1685_52.peg or 1285581.3.1686_49.peg

20. Nitrite reductase (NADP) (NTRIR2y), EC 1.7.1.4
   5 H+ + 3 NADPH + Nitrite => 2 H2O + 3 NADP+ + Ammonium  (cytoplasm)
   Genes: 1285581.3.1685_52.peg or 1285581.3.1686_49.peg

21. Respiratory nitrate reductase, periplasmic (Ubiquinol), periplasmatic (NO3rPuqpp)
   Nitrate [periplasm] + Ubiquinol-8 [cytoplasm] => H2O [periplasm] + Nitrite [periplasm] + Ubiquinone-8 [cytoplasm]

22. sn-glycerol 3-phosphate:quinone oxidoreductase (SNG3PQOR)
   Glycerol 3-phosphate + Chinone <=> Dihydroxyacetone phosphate + Hydroquinone  (cytoplasm)
   Genes: WP_003098460.1 or H123_RS09500

23. Cytochrome oxidase, proton pump (Menaquinol), periplasmatic (CYOmqpp)
   4 H+ [cytoplasm] + Menaquinol 8 [cytoplasm] + 0.5 O2 [cytoplasm] => H2O [cytoplasm] + 4 H+ [periplasm] + Menaquinone 8 [cytoplasm]

24. NADH dehydrogenase (menaquinone-8 & 0 protons) (NADH10), EC 1.6.5.3
   H+ + Menaquinone 8 + NADH => Menaquinol 8 + NAD+  (cytoplasm)
   Genes: H123_RS15560 or H123_RS11375

25. cytochrome oxidase bd (menaquinol-8: 2 protons), periplasmatic (CYTBD2pp)
   2 H+ [cytoplasm] + Menaquinol 8 [cytoplasm] + 0.5 O2 [cytoplasm] => H2O [cytoplasm] + 2 H+ [periplasm] + Menaquinone 8 [cytoplasm]

26. NADH dehydrogenase (menaquinone-8 & 2 protons), periplasmatic (NADH7pp)
   3 H+ [cytoplasm] + Menaquinone 8 [cytoplasm] + NADH [cytoplasm] => 2 H+ [periplasm] + Menaquinol 8 [cytoplasm] + NAD+ [cytoplasm]

27. Nitrate reductase (Menaquinol-8), periplasmatic (NO3R2pp)
   2 H+ [cytoplasm] + Menaquinol 8 [cytoplasm] + Nitrate [cytoplasm] => H2O [cytoplasm] + 2 H+ [periplasm] + Menaquinone 8 [cytoplasm] + Nitrite [cytoplasm]

28. Respiratory nitrate reductase, periplasmic (Menaquinol), periplasmatic (NO3rPmqpp)
   Menaquinol 8 [cytoplasm] + Nitrate [periplasm] => H2O [periplasm] + Menaquinone 8 [cytoplasm] + Nitrite [periplasm]

29. Trimethylamine N-oxide reductase (menaquinol 8) (TMAOR1), EC 1.6.6.9
   H+ + Menaquinol 8 + Trimethylamine N-oxide => H2O + Menaquinone 8 + trimethylamine  (cytoplasm)

30. NADH dehydrogenase (demethylmenaquinone-8 & 2.8 protons), periplasmatic (NADH8pp)
   2-Demethylmenaquinone 8 [cytoplasm] + 3.8 H+ [cytoplasm] + NADH [cytoplasm] => 2-Demethylmenaquinol 8 [cytoplasm] + 2.8 H+ [periplasm] + NAD+ [cytoplasm]

31. Trimethylamine N-oxide reductase (demethylmenaquinol 8) (TMAOR2), EC 1.6.6.9
   2-Demethylmenaquinol 8 + H+ + Trimethylamine N-oxide => 2-Demethylmenaquinone 8 + H2O + trimethylamine  (cytoplasm)

32. NADH dehydrogenase (demethylmenaquinone-8 & 0 protons) (NADH9), EC 1.6.5.3
   2-Demethylmenaquinone 8 + H+ + NADH => 2-Demethylmenaquinol 8 + NAD+  (cytoplasm)
   Genes: H123_RS11375 or H123_RS15560